AGORA2 Acinetobacter baumannii ATCC 19606: Glycerophospholipid metabolism (part 2 of 2)
Organism: Acinetobacter baumannii ATCC 19606
182 reactions and 25 genes.

96. isotetradecanoyl-phosphatidate cytidylyltransferase, EC 2.7.7.41
   CTP + H+ + 1,2-diisotetradecanoyl-sn-glycerol 3-phosphate (12-methyl-tridecanoyl, iso-C14) => CDP-1,2-diisotetradecanoylglycerol (12-methyl-tridecanoyl, iso-C14) + Diphosphate  (cytosol)
   Genes: DJ41_RS17350

97. isotetradecanoyl-CDPdiacylglycerolsn-glycerol-3-phosphate 3-phosphatidyltransferase, EC 2.7.8.5
   CDP-1,2-diisotetradecanoylglycerol (12-methyl-tridecanoyl, iso-C14) + Glycerol 3-phosphate => CMP + H+ + Phosphatidylglycerophosphate (12-methyltridecanoyl, iso-C14)  (cytosol)
   Genes: DJ41_RS08360

98. isotetradecanoyl-Phosphatidylglycerophosphate phosphohydrolase, EC 3.1.3.27
   H2O + Phosphatidylglycerophosphate (12-methyltridecanoyl, iso-C14) => Phosphatidylglycerol (12-methyltridecanoyl, iso-C14) + phosphate  (cytosol)
   Genes: DJ41_RS10710

99. isotetradecanoyl-CDPdiacylglycerol-serine O-phosphatidyltransferase, EC 2.7.8.8
   CDP-1,2-diisotetradecanoylglycerol (12-methyl-tridecanoyl, iso-C14) + L-serine => CMP + H+ + Phosphatidylserine (12-methyl-tridecanoyl, iso-C14)  (cytosol)
   Genes: DJ41_RS12370

100. isotetradecanoyl-phosphatidylserine decarboxylase, EC 4.1.1.65
   H+ + Phosphatidylserine (12-methyl-tridecanoyl, iso-C14) => CO2 + Phosphatidylethanolamine (12-methyl-tridecanoyl, iso-C14)  (cytosol)
   Genes: DJ41_RS10640

101. isopentadecanoyl-glycerol-3-phosphate O-acyltransferase, EC 2.3.1.15
   Glycerol 3-phosphate + H+ + fa3coa,Iso-C15:0 CoA Isopentadecanoyl-CoA => 1-isopentadecanoyl-sn-glycerol 3-phosphate (13-methyl-tetradecanoyl, iso-C15) + CoA  (cytosol)
   Genes: DJ41_RS11995

102. isopentadecanoyl-1-acylglycerol-3-phosphate O-acyltransferase, EC 2.3.1.51
   1-isopentadecanoyl-sn-glycerol 3-phosphate (13-methyl-tetradecanoyl, iso-C15) + fa3coa,Iso-C15:0 CoA Isopentadecanoyl-CoA => CoA + H+ + 1,2-diisopentadecanoyl-sn-glycerol 3-phosphate (13-methyl-tetradecanoyl, iso-C15)  (cytosol)
   Genes: DJ41_RS13425 or DJ41_RS12495

103. isopentadecanoyl-phosphatidate cytidylyltransferase, EC 2.7.7.41
   CTP + H+ + 1,2-diisopentadecanoyl-sn-glycerol 3-phosphate (13-methyl-tetradecanoyl, iso-C15) => CDP-1,2-diisopentadecanoylglycerol (13-methyl-tetradecanoyl, iso-C15) + Diphosphate  (cytosol)
   Genes: DJ41_RS17350

104. isopentadecanoyl-CDPdiacylglycerolsn-glycerol-3-phosphate 3-phosphatidyltransferase, EC 2.7.8.5
   CDP-1,2-diisopentadecanoylglycerol (13-methyl-tetradecanoyl, iso-C15) + Glycerol 3-phosphate => CMP + H+ + Phosphatidylglycerophosphate (13-methyltetradecanoyl, iso-C15)  (cytosol)
   Genes: DJ41_RS08360

105. isopentadecanoyl-Phosphatidylglycerophosphate phosphohydrolase, EC 3.1.3.27
   H2O + Phosphatidylglycerophosphate (13-methyltetradecanoyl, iso-C15) => Phosphatidylglycerol (13-methyltetradecanoyl, iso-C15) + phosphate  (cytosol)
   Genes: DJ41_RS10710

106. isopentadecanoyl-CDPdiacylglycerol-serine O-phosphatidyltransferase, EC 2.7.8.8
   CDP-1,2-diisopentadecanoylglycerol (13-methyl-tetradecanoyl, iso-C15) + L-serine => CMP + H+ + Phosphatidylserine (13-methyl-tetradecanoyl, iso-C15)  (cytosol)
   Genes: DJ41_RS12370

107. isopentadecanoyl-phosphatidylserine decarboxylase, EC 4.1.1.65
   H+ + Phosphatidylserine (13-methyl-tetradecanoyl, iso-C15) => CO2 + Phosphatidylethanolamine (13-methyl-tetradecanoyl, iso-C15)  (cytosol)
   Genes: DJ41_RS10640

108. isohexadecanoyl-glycerol-3-phosphate O-acyltransferase, EC 2.3.1.15
   Glycerol 3-phosphate + H+ + fa6coa,Iso-C16:0 CoA Isohexadecanoyl-CoA => 1-isohexadecanoyl-sn-glycerol 3-phosphate (14-methyl-pentadecanoyl, iso-C16) + CoA  (cytosol)
   Genes: DJ41_RS11995

109. isohexadecanoyl-1-acylglycerol-3-phosphate O-acyltransferase, EC 2.3.1.51
   1-isohexadecanoyl-sn-glycerol 3-phosphate (14-methyl-pentadecanoyl, iso-C16) + fa6coa,Iso-C16:0 CoA Isohexadecanoyl-CoA => CoA + H+ + 1,2-diisohexadecanoyl-sn-glycerol 3-phosphate (14-methyl-pentadecanoyl, iso-C16)  (cytosol)
   Genes: DJ41_RS12495 or DJ41_RS13425

110. isohexadecanoyl-phosphatidate cytidylyltransferase, EC 2.7.7.41
   CTP + H+ + 1,2-diisohexadecanoyl-sn-glycerol 3-phosphate (14-methyl-pentadecanoyl, iso-C16) => CDP-1,2-diisohexadecanoylglycerol (14-methyl-pentadecanoyl, iso-C16) + Diphosphate  (cytosol)
   Genes: DJ41_RS17350

111. isohexadecanoyl-CDPdiacylglycerolsn-glycerol-3-phosphate 3-phosphatidyltransferase, EC 2.7.8.5
   CDP-1,2-diisohexadecanoylglycerol (14-methyl-pentadecanoyl, iso-C16) + Glycerol 3-phosphate => CMP + H+ + Phosphatidylglycerophosphate (14-methylpentadecanoyl, iso-C16)  (cytosol)
   Genes: DJ41_RS08360

112. isohexadecanoyl-Phosphatidylglycerophosphate phosphohydrolase, EC 3.1.3.27
   H2O + Phosphatidylglycerophosphate (14-methylpentadecanoyl, iso-C16) => Phosphatidylglycerol (14-methylpentadecanoyl, iso-C16) + phosphate  (cytosol)
   Genes: DJ41_RS10710

113. isohexadecanoyl-CDPdiacylglycerol-serine O-phosphatidyltransferase, EC 2.7.8.8
   CDP-1,2-diisohexadecanoylglycerol (14-methyl-pentadecanoyl, iso-C16) + L-serine => CMP + H+ + Phosphatidylserine (14-methyl-pentadecanoyl, iso-C16)  (cytosol)
   Genes: DJ41_RS12370

114. isohexadecanoyl-phosphatidylserine decarboxylase, EC 4.1.1.65
   H+ + Phosphatidylserine (14-methyl-pentadecanoyl, iso-C16) => CO2 + Phosphatidylethanolamine (14-methyl-pentadecanoyl, iso-C16)  (cytosol)
   Genes: DJ41_RS10640

115. isoheptadecanoyl-glycerol-3-phosphate O-acyltransferase, EC 2.3.1.15
   Glycerol 3-phosphate + fa11coa, Iso-C17:0 CoA Isoheptadecanoyl-CoA => 1-isoheptadecanoyl-sn-glycerol 3-phosphate (15-methyl-hexadecanoyl, iso-C17) + CoA  (cytosol)
   Genes: DJ41_RS11995

116. isoheptadecanoyl-1-acylglycerol-3-phosphate O-acyltransferase, EC 2.3.1.51
   1-isoheptadecanoyl-sn-glycerol 3-phosphate (15-methyl-hexadecanoyl, iso-C17) + fa11coa, Iso-C17:0 CoA Isoheptadecanoyl-CoA => CoA + 1,2-diisoheptadecanoyl-sn-glycerol 3-phosphate (15-methyl-hexadecanoyl, iso-C17)  (cytosol)
   Genes: DJ41_RS12495 or DJ41_RS13425

117. isoheptadecanoyl-phosphatidate cytidylyltransferase, EC 2.7.7.41
   CTP + H+ + 1,2-diisoheptadecanoyl-sn-glycerol 3-phosphate (15-methyl-hexadecanoyl, iso-C17) => CDP-1,2-diisoheptadecanoylglycerol (15-methyl-hexadecanoyl, iso-C17) + Diphosphate  (cytosol)
   Genes: DJ41_RS17350

118. isoheptadecanoyl-CDPdiacylglycerolsn-glycerol-3-phosphate 3-phosphatidyltransferase, EC 2.7.8.5
   CDP-1,2-diisoheptadecanoylglycerol (15-methyl-hexadecanoyl, iso-C17) + Glycerol 3-phosphate => CMP + H+ + Phosphatidylglycerophosphate (15-methyl-hexadecanoyl, iso-C17)  (cytosol)
   Genes: DJ41_RS08360

119. isoheptadecanoyl-Phosphatidylglycerophosphate phosphohydrolase, EC 3.1.3.27
   H2O + Phosphatidylglycerophosphate (15-methyl-hexadecanoyl, iso-C17) => Phosphatidylglycerol (15-methyl-hexadecanoyl, iso-C17) + phosphate  (cytosol)
   Genes: DJ41_RS10710

120. isoheptadecanoyl-CDPdiacylglycerol-serine O-phosphatidyltransferase, EC 2.7.8.8
   CDP-1,2-diisoheptadecanoylglycerol (15-methyl-hexadecanoyl, iso-C17) + L-serine => CMP + H+ + Phosphatidylserine (15-methyl-hexadecanoyl, iso-C17)  (cytosol)
   Genes: DJ41_RS12370

121. isoheptadecanoyl-phosphatidylserine decarboxylase, EC 4.1.1.65
   H+ + Phosphatidylserine (15-methyl-hexadecanoyl, iso-C17) => CO2 + Phosphatidylethanolamine (15-methyl-hexadecanoyl, iso-C17)  (cytosol)
   Genes: DJ41_RS10640

122. Glycerol-3-Phosphate Dehydrogenase (NAD), EC 1.1.1.94
   Glycerol 3-phosphate + NAD+ <=> Dihydroxyacetone phosphate + H+ + NADH  (cytosol)
   Genes: DJ41_RS15970

123. Alkaline Phosphatase, EC 3.1.3.1
   Dihydroxyacetone phosphate + H2O => glycerone + phosphate  (cytosol)
   Genes: DJ41_RS07565 or DJ41_RS21275

124. glycerol-3-phosphate dehydrogenase (NADP), EC 1.1.1.94
   Glycerol 3-phosphate + NADP+ => Dihydroxyacetone phosphate + H+ + NADPH  (cytosol)
   Genes: DJ41_RS15970

125. glycerol-3-phosphate dehydrogenase (ubiquinone-8), EC 1.1.99.5
   Glycerol 3-phosphate + Ubiquinone-8 => Dihydroxyacetone phosphate + Ubiquinol-8  (cytosol)
   Genes: DJ41_RS13850

126. glycerol-3-phosphate dehydrogenase (menaquinone-8), EC 1.1.99.5
   Glycerol 3-phosphate + Menaquinone 8 => Dihydroxyacetone phosphate + Menaquinol 8  (cytosol)
   Genes: DJ41_RS13850

127. glycerol-3-phosphate dehydrogenase (demethylmenaquinone-8), EC 1.1.99.5
   2-Demethylmenaquinone 8 + Glycerol 3-phosphate => 2-Demethylmenaquinol 8 + Dihydroxyacetone phosphate  (cytosol)
   Genes: DJ41_RS13850

128. glycerol 3 phosphate dehydrogenase FAD irreversible
   FAD + Glycerol 3-phosphate => Dihydroxyacetone phosphate + FADH2  (cytosol)
   Genes: DJ41_RS13850

129. Phosphatidylserine syntase (n-C14:0), EC 2.7.8.8
   CDP-1,2-ditetradecanoylglycerol + L-serine => CMP + H+ + phosphatidylserine (ditetradecanoyl, n-C14:0)  (cytosol)
   Genes: DJ41_RS12370

130. Phosphatidylserine decarboxylase (n-C14:0), EC 4.1.1.65
   H+ + phosphatidylserine (ditetradecanoyl, n-C14:0) => CO2 + phosphatidylethanolamine (ditetradecanoyl, n-C14:0)  (cytosol)
   Genes: DJ41_RS10640

131. 6-carboxyhexanoate-CoA ligase, EC 6.2.1.14
   ATP + CoA + Pimelate => AMP + Pimeloyl-CoA + Diphosphate  (cytosol)

132. diacylglycerol kinase (n-C12:0), EC 2.7.1.107
   1,2-Diacyl-sn-glycerol (didodecanoyl, n-C12:0) + ATP => ADP + H+ + 1,2-didodecanoyl-sn-glycerol 3-phosphate  (cytosol)
   Genes: DJ41_RS13890

133. diacylglycerol kinase (n-C14:0), EC 2.7.1.107
   1,2-Diacyl-sn-glycerol (ditetradecanoyl, n-C14:0) + ATP => ADP + H+ + 1,2-ditetradecanoyl-sn-glycerol 3-phosphate  (cytosol)
   Genes: DJ41_RS13890

134. diacylglycerol kinase (n-C14:1), EC 2.7.1.107
   1,2-Diacyl-sn-glycerol (ditetradec-7-enoyl, n-C14:1) + ATP => ADP + H+ + 1,2-ditetradec-7-enoyl-sn-glycerol 3-phosphate  (cytosol)
   Genes: DJ41_RS13890

135. diacylglycerol kinase (n-C16:0), EC 2.7.1.107
   1,2-Diacyl-sn-glycerol (dihexadecanoyl, n-C16:0) + ATP => ADP + H+ + 1,2-dihexadecanoyl-sn-glycerol 3-phosphate  (cytosol)
   Genes: DJ41_RS13890

136. diacylglycerol kinase (n-C16:1), EC 2.7.1.107
   1,2-Diacyl-sn-glycerol (dihexadec-9-enoyl, n-C16:1) + ATP => ADP + H+ + 1,2-dihexadec-9-enoyl-sn-glycerol 3-phosphate  (cytosol)
   Genes: DJ41_RS13890

137. diacylglycerol kinase (n-C18:0), EC 2.7.1.107
   1,2-Diacyl-sn-glycerol (dioctadecanoyl, n-C18:0) + ATP => ADP + H+ + 1,2-dioctadecanoyl-sn-glycerol 3-phosphate  (cytosol)
   Genes: DJ41_RS13890

138. diacylglycerol kinase (n-C18:1), EC 2.7.1.107
   1,2-Diacyl-sn-glycerol (dioctadec-11-enoyl, n-C18:1) + ATP => ADP + H+ + 1,2-dioctadec-11-enoyl-sn-glycerol 3-phosphate  (cytosol)
   Genes: DJ41_RS13890

139. Glycerophosphodiester Phosphodiesterase (Glycerophosphocholine), EC 3.1.4.2, 3.1.4.46
   sn-Glycero-3-phosphocholine + H2O => Choline + Glycerol 3-phosphate + H+  (cytosol)
   Genes: DJ41_RS12895 or DJ41_RS08920 or DJ41_RS13900

140. anteisoheptadecanoyl-Diacylglycerol kinase, EC 2.7.1.107
   1,2-Dianteisoheptadecanoyl-sn-glycerol + ATP => ADP + H+ + 1,2-dianteisoheptadecanoyl-sn-glycerol 3-phosphate (14-methyl-hexadecanoyl, anteiso-C17)  (cytosol)
   Genes: DJ41_RS13890

141. anteisopentadecanoyl-Diacylglycerol kinase, EC 2.7.1.107
   1,2-Dianteisopentadecanoyl-sn-glycerol + ATP => ADP + H+ + 1,2-dianteisopentadecanoyl-sn-glycerol 3-phosphate (12-methyl-tetradecanoyl, anteiso-C15)  (cytosol)
   Genes: DJ41_RS13890

142. isoheptadecanoyl-Diacylglycerol kinase, EC 2.7.1.107
   1,2-Diisoheptadecanoyl-sn-glycerol + ATP => ADP + H+ + 1,2-diisoheptadecanoyl-sn-glycerol 3-phosphate (15-methyl-hexadecanoyl, iso-C17)  (cytosol)
   Genes: DJ41_RS13890

143. isohexadecanoyl-Diacylglycerol kinase, EC 2.7.1.107
   1,2-Diisohexadecanoyl-sn-glycerol + ATP => ADP + H+ + 1,2-diisohexadecanoyl-sn-glycerol 3-phosphate (14-methyl-pentadecanoyl, iso-C16)  (cytosol)
   Genes: DJ41_RS13890

144. isopentadecanoyl-Diacylglycerol kinase, EC 2.7.1.107
   1,2-Diisopentadecanoyl-sn-glycerol + ATP => ADP + H+ + 1,2-diisopentadecanoyl-sn-glycerol 3-phosphate (13-methyl-tetradecanoyl, iso-C15)  (cytosol)
   Genes: DJ41_RS13890

145. isotetradecanoyl-Diacylglycerol kinase, EC 2.7.1.107
   1,2-Diisotetradecanoyl-sn-glycerol + ATP => ADP + H+ + 1,2-diisotetradecanoyl-sn-glycerol 3-phosphate (12-methyl-tridecanoyl, iso-C14)  (cytosol)
   Genes: DJ41_RS13890

146. Lysophospholipase L1 (2-acylglycerophosphoethanolamine, n-C12:0), EC 3.1.1.5
   1-Acyl-sn-glycero-3-phosphoethanolamine (n-C12:0) + H2O => laurate + sn-Glycero-3-phosphoethanolamine + H+  (cytosol)
   Genes: DJ41_RS17120 or DJ41_RS15185 or DJ41_RS15725 or DJ41_RS16835

147. Glycerophosphodiester phosphodiesterase (Glycerophosphoethanolamine), EC 3.1.4.46
   sn-Glycero-3-phosphoethanolamine + H2O => Ethanolamine + Glycerol 3-phosphate + H+  (cytosol)
   Genes: DJ41_RS13900 or DJ41_RS08920 or DJ41_RS12895

148. Lysophospholipase L1 (2-acylglycerophosphoethanolamine, n-C14:0), EC 3.1.1.5
   1-Acyl-sn-glycero-3-phosphoethanolamine (n-C14:0) + H2O => sn-Glycero-3-phosphoethanolamine + H+ + tetradecanoate (n-C14:0)  (cytosol)
   Genes: DJ41_RS17120 or DJ41_RS16835 or DJ41_RS15185 or DJ41_RS15725

149. Lysophospholipase L1 (2-acylglycerophosphoethanolamine, n-C14:1), EC 3.1.1.5
   1-Acyl-sn-glycero-3-phosphoethanolamine (n-C14:1) + H2O => sn-Glycero-3-phosphoethanolamine + H+ + tetradecenoate (n-C14:1)  (cytosol)
   Genes: DJ41_RS17120 or DJ41_RS15185 or DJ41_RS15725 or DJ41_RS16835

150. Lysophospholipase L1 (2-acylglycerophosphoethanolamine, n-C16:0), EC 3.1.1.5
   1-Acyl-sn-glycero-3-phosphoethanolamine (n-C16:0) + H2O => sn-Glycero-3-phosphoethanolamine + H+ + Hexadecanoate (n-C16:0)  (cytosol)
   Genes: DJ41_RS17120 or DJ41_RS15185 or DJ41_RS15725 or DJ41_RS16835

151. Lysophospholipase L1 (2-acylglycerophosphoethanolamine, n-C16:1), EC 3.1.1.5
   1-Acyl-sn-glycero-3-phosphoethanolamine (n-C16:1) + H2O => sn-Glycero-3-phosphoethanolamine + H+ + Hexadecenoate (n-C16:1)  (cytosol)
   Genes: DJ41_RS17120 or DJ41_RS15185 or DJ41_RS15725 or DJ41_RS16835

152. Lysophospholipase L1 (2-acylglycerophosphoethanolamine, n-C18:0), EC 3.1.1.5
   1-Acyl-sn-glycero-3-phosphoethanolamine (n-C18:0) + H2O => sn-Glycero-3-phosphoethanolamine + H+ + octadecanoate (n-C18:0)  (cytosol)
   Genes: DJ41_RS17120 or DJ41_RS15725 or DJ41_RS15185 or DJ41_RS16835

153. Lysophospholipase L1 (2-acylglycerophosphoethanolamine, n-C18:1), EC 3.1.1.5
   1-Acyl-sn-glycero-3-phosphoethanolamine (n-C18:1) + H2O => sn-Glycero-3-phosphoethanolamine + H+ + octadecenoate (n-C18:1)  (cytosol)
   Genes: DJ41_RS15185 or DJ41_RS15725 or DJ41_RS16835 or DJ41_RS17120

154. Lysophospholipase L1 (2-acylglycerophosphoglycerol, n-C12:0), EC 3.1.1.5
   1-Acyl-sn-glycero-3-phosphoglycerol (n-C12:0) + H2O => laurate + Glycerophosphoglycerol + H+  (cytosol)
   Genes: DJ41_RS16835 or DJ41_RS15185 or DJ41_RS15725 or DJ41_RS17120

155. Glycerophosphodiester phosphodiesterase (Glycerophosphoglycerol), EC 3.1.4.46
   Glycerophosphoglycerol + H2O => Glycerol 3-phosphate + Glycerol + H+  (cytosol)
   Genes: DJ41_RS13900 or DJ41_RS12895 or DJ41_RS08920

156. Lysophospholipase L1 (2-acylglycerophosphoglycerol, n-C14:0), EC 3.1.1.5
   1-Acyl-sn-glycero-3-phosphoglycerol (n-C14:0) + H2O => Glycerophosphoglycerol + H+ + tetradecanoate (n-C14:0)  (cytosol)
   Genes: DJ41_RS15725 or DJ41_RS15185 or DJ41_RS16835 or DJ41_RS17120

157. Lysophospholipase L1 (2-acylglycerophosphoglycerol, n-C14:1), EC 3.1.1.5
   1-Acyl-sn-glycero-3-phosphoglycerol (n-C14:1) + H2O => Glycerophosphoglycerol + H+ + tetradecenoate (n-C14:1)  (cytosol)
   Genes: DJ41_RS16835 or DJ41_RS15185 or DJ41_RS15725 or DJ41_RS17120

158. Lysophospholipase L1 (2-acylglycerophosphoglycerol, n-C16:0), EC 3.1.1.5
   1-Acyl-sn-glycero-3-phosphoglycerol (n-C16:0) + H2O => Glycerophosphoglycerol + H+ + Hexadecanoate (n-C16:0)  (cytosol)
   Genes: DJ41_RS17120 or DJ41_RS16835 or DJ41_RS15185 or DJ41_RS15725

159. Lysophospholipase L1 (2-acylglycerophosphoglycerol, n-C16:1), EC 3.1.1.5
   1-Acyl-sn-glycero-3-phosphoglycerol (n-C16:1) + H2O => Glycerophosphoglycerol + H+ + Hexadecenoate (n-C16:1)  (cytosol)
   Genes: DJ41_RS16835 or DJ41_RS15185 or DJ41_RS15725 or DJ41_RS17120

160. Lysophospholipase L1 (2-acylglycerophosphoglycerol, n-C18:0), EC 3.1.1.5
   1-Acyl-sn-glycero-3-phosphoglycerol (n-C18:0) + H2O => Glycerophosphoglycerol + H+ + octadecanoate (n-C18:0)  (cytosol)
   Genes: DJ41_RS17120 or DJ41_RS16835 or DJ41_RS15725 or DJ41_RS15185

161. Lysophospholipase L1 (2-acylglycerophosphoglycerol, n-C18:1), EC 3.1.1.5
   1-Acyl-sn-glycero-3-phosphoglycerol (n-C18:1) + H2O => Glycerophosphoglycerol + H+ + octadecenoate (n-C18:1)  (cytosol)
   Genes: DJ41_RS17120 or DJ41_RS15185 or DJ41_RS15725 or DJ41_RS16835

162. Lysophospholipase L2 (2-acylglycerophosphotidate, n-C12:0), EC 3.1.1.5
   2-dodecanoyl-sn-glycerol 3-phosphate + H2O => laurate + Glycerol 3-phosphate + 2 H+  (cytosol)
   Genes: DJ41_RS16835 or DJ41_RS15185 or DJ41_RS15725 or DJ41_RS17120

163. Lysophospholipase L2 (2-acylglycerophosphotidate, n-C14:0), EC 3.1.1.5
   2-tetradecanoyl-sn-glycerol 3-phosphate + H2O => Glycerol 3-phosphate + 2 H+ + tetradecanoate (n-C14:0)  (cytosol)
   Genes: DJ41_RS17120 or DJ41_RS16835 or DJ41_RS15725 or DJ41_RS15185

164. Lysophospholipase L2 (2-acylglycerophosphotidate, n-C14:1), EC 3.1.1.5
   2-tetradec-7-enoyl-sn-glycerol 3-phosphate + H2O => Glycerol 3-phosphate + 2 H+ + tetradecenoate (n-C14:1)  (cytosol)
   Genes: DJ41_RS16835 or DJ41_RS15185 or DJ41_RS15725 or DJ41_RS17120

165. Lysophospholipase L2 (2-acylglycerophosphotidate, n-C16:0), EC 3.1.1.5
   2-hexadecanoyl-sn-glycerol 3-phosphate + H2O => Glycerol 3-phosphate + 2 H+ + Hexadecanoate (n-C16:0)  (cytosol)
   Genes: DJ41_RS17120 or DJ41_RS15725 or DJ41_RS15185 or DJ41_RS16835

166. Lysophospholipase L2 (2-acylglycerophosphotidate, n-C16:1), EC 3.1.1.5
   2-hexadec-9-enoyl-sn-glycerol 3-phosphate + H2O => Glycerol 3-phosphate + 2 H+ + Hexadecenoate (n-C16:1)  (cytosol)
   Genes: DJ41_RS17120 or DJ41_RS15185 or DJ41_RS15725 or DJ41_RS16835

167. Lysophospholipase L2 (2-acylglycerophosphotidate, n-C18:0), EC 3.1.1.5
   2-octadecanoyl-sn-glycerol 3-phosphate + H2O => Glycerol 3-phosphate + 2 H+ + octadecanoate (n-C18:0)  (cytosol)
   Genes: DJ41_RS16835 or DJ41_RS15725 or DJ41_RS15185 or DJ41_RS17120

168. Lysophospholipase L2 (2-acylglycerophosphotidate, n-C18:1), EC 3.1.1.5
   2-octadec-11-enoyl-sn-glycerol 3-phosphate + H2O => Glycerol 3-phosphate + 2 H+ + octadecenoate (n-C18:1)  (cytosol)
   Genes: DJ41_RS17120 or DJ41_RS15185 or DJ41_RS15725 or DJ41_RS16835

169. Lysophospholipase L2 (2-acylglycerophosphoethanolamine, n-C12:0), EC 3.1.1.5
   2-Acyl-sn-glycero-3-phosphoethanolamine (n-C12:0) + H2O => laurate + sn-Glycero-3-phosphoethanolamine + H+  (cytosol)
   Genes: DJ41_RS15725 or DJ41_RS15185 or DJ41_RS16835 or DJ41_RS17120

170. Lysophospholipase L2 (2-acylglycerophosphoethanolamine, n-C14:0), EC 3.1.1.5
   2-Acyl-sn-glycero-3-phosphoethanolamine (n-C14:0) + H2O => sn-Glycero-3-phosphoethanolamine + H+ + tetradecanoate (n-C14:0)  (cytosol)
   Genes: DJ41_RS16835 or DJ41_RS15185 or DJ41_RS15725 or DJ41_RS17120

171. Lysophospholipase L2 (2-acylglycerophosphoethanolamine, n-C14:1), EC 3.1.1.5
   2-Acyl-sn-glycero-3-phosphoethanolamine (n-C14:1) + H2O => sn-Glycero-3-phosphoethanolamine + H+ + tetradecenoate (n-C14:1)  (cytosol)
   Genes: DJ41_RS17120 or DJ41_RS16835 or DJ41_RS15725 or DJ41_RS15185

172. Lysophospholipase L2 (2-acylglycerophosphoethanolamine, n-C16:0), EC 3.1.1.5
   2-Acyl-sn-glycero-3-phosphoethanolamine (n-C16:0) + H2O => sn-Glycero-3-phosphoethanolamine + H+ + Hexadecanoate (n-C16:0)  (cytosol)
   Genes: DJ41_RS17120 or DJ41_RS15725 or DJ41_RS15185 or DJ41_RS16835

173. Lysophospholipase L2 (2-acylglycerophosphoethanolamine, n-C16:1), EC 3.1.1.5
   2-Acyl-sn-glycero-3-phosphoethanolamine (n-C16:1) + H2O => sn-Glycero-3-phosphoethanolamine + H+ + Hexadecenoate (n-C16:1)  (cytosol)
   Genes: DJ41_RS16835 or DJ41_RS15725 or DJ41_RS15185 or DJ41_RS17120

174. Lysophospholipase L2 (2-acylglycerophosphoethanolamine, n-C18:0), EC 3.1.1.5
   2-Acyl-sn-glycero-3-phosphoethanolamine (n-C18:0) + H2O => sn-Glycero-3-phosphoethanolamine + H+ + octadecanoate (n-C18:0)  (cytosol)
   Genes: DJ41_RS17120 or DJ41_RS15185 or DJ41_RS15725 or DJ41_RS16835

175. Lysophospholipase L2 (2-acylglycerophosphoethanolamine, n-C18:1), EC 3.1.1.5
   2-Acyl-sn-glycero-3-phosphoethanolamine (n-C18:1) + H2O => sn-Glycero-3-phosphoethanolamine + H+ + octadecenoate (n-C18:1)  (cytosol)
   Genes: DJ41_RS15725 or DJ41_RS15185 or DJ41_RS16835 or DJ41_RS17120

176. Lysophospholipase L2 (2-acylglycerophosphoglycerol, n-C12:0), EC 3.1.1.5
   2-Acyl-sn-glycero-3-phosphoglycerol (n-C12:0) + H2O => laurate + Glycerophosphoglycerol + H+  (cytosol)
   Genes: DJ41_RS17120 or DJ41_RS15185 or DJ41_RS15725 or DJ41_RS16835

177. Lysophospholipase L2 (2-acylglycerophosphoglycerol, n-C14:0), EC 3.1.1.5
   2-Acyl-sn-glycero-3-phosphoglycerol (n-C14:0) + H2O => Glycerophosphoglycerol + H+ + tetradecanoate (n-C14:0)  (cytosol)
   Genes: DJ41_RS17120 or DJ41_RS16835 or DJ41_RS15185 or DJ41_RS15725

178. Lysophospholipase L2 (2-acylglycerophosphoglycerol, n-C14:1), EC 3.1.1.5
   2-Acyl-sn-glycero-3-phosphoglycerol (n-C14:1) + H2O => Glycerophosphoglycerol + H+ + tetradecenoate (n-C14:1)  (cytosol)
   Genes: DJ41_RS17120 or DJ41_RS16835 or DJ41_RS15185 or DJ41_RS15725

179. Lysophospholipase L2 (2-acylglycerophosphoglycerol, n-C16:0), EC 3.1.1.5
   2-Acyl-sn-glycero-3-phosphoglycerol (n-C16:0) + H2O => Glycerophosphoglycerol + H+ + Hexadecanoate (n-C16:0)  (cytosol)
   Genes: DJ41_RS16835 or DJ41_RS15725 or DJ41_RS15185 or DJ41_RS17120

180. Lysophospholipase L2 (2-acylglycerophosphoglycerol, n-C16:1), EC 3.1.1.5
   2-Acyl-sn-glycero-3-phosphoglycerol (n-C16:1) + H2O => Glycerophosphoglycerol + H+ + Hexadecenoate (n-C16:1)  (cytosol)
   Genes: DJ41_RS16835 or DJ41_RS15185 or DJ41_RS15725 or DJ41_RS17120

181. Lysophospholipase L2 (2-acylglycerophosphoglycerol, n-C18:0), EC 3.1.1.5
   2-Acyl-sn-glycero-3-phosphoglycerol (n-C18:0) + H2O => Glycerophosphoglycerol + H+ + octadecanoate (n-C18:0)  (cytosol)
   Genes: DJ41_RS16835 or DJ41_RS15725 or DJ41_RS15185 or DJ41_RS17120

182. Lysophospholipase L2 (2-acylglycerophosphoglycerol, n-C18:1), EC 3.1.1.5
   2-Acyl-sn-glycero-3-phosphoglycerol (n-C18:1) + H2O => Glycerophosphoglycerol + H+ + octadecenoate (n-C18:1)  (cytosol)
   Genes: DJ41_RS17120 or DJ41_RS15185 or DJ41_RS15725 or DJ41_RS16835